AGORA 1.03 Pseudomonas monteilii QM: Fatty acid oxidation
Organism: Pseudomonas monteilii QM
10 reactions and 9 genes.

reaction | equation | compartment | EC | gene rule | PMID
acetyl-CoA C-acyltransferase (butanoyl-CoA) (r) | Acetyl-CoA + Butanoyl-CoA <-> 3-Oxohexanoyl-CoA + CoA | cytosol | 2.3.1.16, 2.3.1.9 | ((g.24403.CDS.4976 or g.24403.CDS.438 or g.24403.CDS.4773 or g.24403.CDS.4947)) or ((g.24403.CDS.4947 or g.24403.CDS.4773 or g.24403.CDS.4976 or g.24403.CDS.438 or g.24403.CDS.2225)) | -
acetyl-CoA C-acyltransferase (hexanoyl-CoA) (r) | Acetyl-CoA + Hexanoyl-CoA (n-C6:0CoA) <-> 3-Oxooctanoyl-CoA + CoA | cytosol | 2.3.1.9 | g.24403.CDS.4947 or g.24403.CDS.4773 or g.24403.CDS.438 or g.24403.CDS.4976 | -
acetyl-CoA C-acyltransferase (octanoyl-CoA) (r) | Acetyl-CoA + Octanoyl-CoA (n-C8:0CoA) <-> 3-Oxodecanoyl-CoA + CoA | cytosol | 2.3.1.16, 2.3.1.9 | g.24403.CDS.4773 or g.24403.CDS.4947 or g.24403.CDS.438 or g.24403.CDS.4976 | -
acetyl-CoA C-acyltransferase (decanoyl-CoA) (r) | Acetyl-CoA + Decanoyl-CoA (n-C10:0CoA) <-> 3-Oxododecanoyl-CoA + CoA | cytosol | 2.3.1.9 | g.24403.CDS.438 or g.24403.CDS.4976 or g.24403.CDS.4773 or g.24403.CDS.4947 | -
acetyl-CoA C-acyltransferase (dodecanoyl-CoA) (r) | Acetyl-CoA + Dodecanoyl-CoA (n-C12:0CoA) <-> 3-Oxotetradecanoyl-CoA + CoA | cytosol | 2.3.1.16, 2.3.1.9 | g.24403.CDS.438 or g.24403.CDS.4976 or g.24403.CDS.4773 or g.24403.CDS.4947 | -
acetyl-CoA C-acyltransferase (tetradecanoyl-CoA) (r) | Acetyl-CoA + Tetradecanoyl-CoA (n-C14:0CoA) <-> 3-oxopalmitoyl-CoA(4-) + CoA | cytosol | 2.3.1.155, 2.3.1.16, 2.3.1.9 | g.24403.CDS.4947 or g.24403.CDS.4773 or g.24403.CDS.438 or g.24403.CDS.4976 | -
Acetyl Coenzyme A Carboxylase | Acetyl-CoA + ATP + Bicarbonate -> ADP + H+ + Malonyl-CoA + phosphate | cytosol | 6.4.1.2 | 1123524.3.peg.3790 | -
Malonyl Coenzyme A-Acp Transacylase | acyl carrier protein + Malonyl-CoA <-> CoA + Malonyl-[acyl-carrier protein] | cytosol | 2.3.1.-, 2.3.1.0, 2.3.1.39 | 1123524.3.peg.3790 | -
fatty-acyl-ACP hydrolase | H2O + Octanoyl-ACP (n-C8:0ACP) -> acyl carrier protein + H+ + octanoate (n-C8:0) | cytosol | 3.1.2.21 | g.24403.CDS.1437 | -
Acetyl Coenzyme A Acp Transacylase | acyl carrier protein + Acetyl-CoA <-> Acetyl-ACP + CoA | cytosol | 2.3.1.-, 2.3.1.179, 2.3.1.180 | (g.24403.CDS.638) and (g.24403.CDS.4099) | -